all_models_refined (auz107/DS_Lab): Reactions with no subsystem (part 6 of 6)
Organism: Clostridium acetobutylicum
1203 reactions and 665 genes.

reaction | equation | compartment | EC | gene rule | PMID
atp + s7p <==> adp + s17bp | ATP + Sedoheptulose7-phosphate -> ADP + Sedoheptulose 1,7-bisphosphate | cytosol | - | CAC0517 | -
(3) h2o + gtp --> ppi + for + h + 25drapp | 3 H2O + GTP -> H+ + PPi + 2,5-Diamino-6-(5'-phosphoribosylamino)-4-pyrimidineone + Formate | cytosol | - | CAC0592 | -
h2o + h + 25drapp --> nh4 + 5apru | H+ + H2O + 2,5-Diamino-6-(5'-phosphoribosylamino)-4-pyrimidineone -> NH3 + 5-Amino-6--5-phosphoribosylaminouracil | cytosol | - | CAC0590 | -
atp --> ppi + camp | ATP -> PPi + cAMP | cytosol | - | CAC0650 | -
galur <==> tagur | D-Galacturonate <-> D-Tagaturonate | cytosol | - | CAC0692 | -
nad + altrn <==> nadh + h + tagur | NAD + D-Altronate <-> NADH + H+ + D-Tagaturonate | cytosol | - | CAC0695 | -
glcur <==> fruur | Glucuronate <-> D-Fructuronate | cytosol | - | CAC0692 | -
nad + mana <==> nadh + h + fruur | NAD + D-Mannonate <-> NADH + H+ + D-Fructuronate | cytosol | - | CAC1331 | -
altrn --> h2o + 2ddglcn | D-Altronate -> H2O + 2-keto-3-deoxygluconate | cytosol | - | CAC0696 | -
nad + 2ddglcn <==> nadh + h + 46dh25dohxn | NAD + 2-keto-3-deoxygluconate <-> NADH + H+ + 2,5-Diketo-3-deoxy-D-gluconate | cytosol | - | CAC0361 | -
atp + 2ddglcn <==> adp + 2ddg6p | ATP + 2-keto-3-deoxygluconate -> ADP + 2-Keto-3-deoxy-6-phosphogluconate | cytosol | - | CAC2684 or CAC0395 | - Closed in the default model.
glcn <==> h2o + 2ddglcn | GLCN <-> H2O + 2-keto-3-deoxygluconate | cytosol | - | - | -
atp + skm <==> adp + skm5p | ATP + Shikimate <-> ADP + 3-phosphoshikimate | cytosol | - | CAC0898 | -
h2o + o2 + sarcs --> h2o2 + gly + fald | H2O + O2 + Sarcosine -> Glycine + Formaldehyde + H2O2 | cytosol | - | CAC0905 | -
nadp + hom-L <==> nadph + h + aspsa | NADP + L-Homoserine -> H+ + NADPH + L-Aspartate4-semialdehyde | cytosol | - | CAC0998 | - Closed in the default model.
h2o + phthr --> pi + h + 4hthr | H2O + 4-(Phosphonooxy)-threonine -> H+ + Phosphate + 4-Hydroxy-L-threonine | cytosol | - | CAC0999 | -
atp + 5fthf --> adp + pi + methf | ATP + 5-Formyltetrahydrofolate -> Phosphate + ADP + 5-10-Methenyltetrahydrofolate | cytosol | - | CAC1090 | - Closed in the default model.
atp + hom-L <==> adp + phom | ATP + L-Homoserine <-> ADP + O-Phospho-L-homoserine | cytosol | - | CAC1235 | -
h2o + phom --> pi + h + thr-L | H2O + O-Phospho-L-homoserine -> H+ + Phosphate + L-Threonine | cytosol | - | CAC0999 | -
atp + nmn <==> nad + ppi | ATP + Nicotinamide ribonucleotide -> NAD + PPi | cytosol | - | - | -
--> rnatrans | -> RNA transcription | cytosol | - | CAC1300 and CAC3142 and CAC3143 and CAC2233 and CAC1758 and CAC1748 and CAC1799 and CAC3738 and CAC3104 and CAC0700 | - Closed in the default model.
mana --> h2o + 2ddglcn | D-Mannonate -> H2O + 2-keto-3-deoxygluconate | cytosol | - | CAC1332 | -
atp + pydam <==> adp + pyam5p | ATP + PM <-> ADP + Pyridoxamine phosphate | cytosol | - | CAC1622 | -
atp + pydxn <==> adp + pdx5p | ATP + Pyridoxol <-> ADP + Pyridoxine phosphate | cytosol | - | CAC1622 | -
succoa + hom-L --> coa + suchms | L-Homoserine + Succinyl-CoA -> CoA + O-Succinyl-L-homoserine | cytosol | - | CAC1825 | -
atp + dcmp <==> adp + dcdp | ATP + dCMP -> ADP + dCDP | cytosol | - | CAC1848 | - Closed in the default model.
nadp + abt-L <==> nadph + h + arab-L | NADP + L-Lyxitol <-> H+ + NADPH + L-Arabinose | cytosol | - | CAC1958 | -
arab-L <==> rbl-L | L-Arabinose <-> L-Ribulose | cytosol | - | CAC1342 or CAC1346 | -
atp + rbl-L <==> adp + ru5p-L | ATP + L-Ribulose <-> ADP + L-ribulose-5-phosphate | cytosol | - | CAC1344 | -
(2) h2o + Larab <==> (3) arab-L | 2 H2O + Arabinan <-> 3 L-Arabinose | cytosol | - | CAC3436 | -
h2o + dcmp --> pi + h + dcyt | H2O + dCMP -> H+ + Phosphate + Deoxycytidine | cytosol | - | CAC1963 or CAC0353 | - Closed in the default model.
h2o + h + dcyt --> nh4 + duri | H+ + H2O + Deoxycytidine -> NH3 + Deoxyuridine | cytosol | - | CAC1544 or CAC2609 | - Closed in the default model.
h2o + amp --> pi + h + adn | H2O + AMP -> H+ + Phosphate + Adenosine | cytosol | - | CAC1963 or CAC0353 | - Closed in the default model.
h2o + nmn --> pi + h + rnam | H2O + Nicotinamide ribonucleotide -> H+ + Phosphate + N-Ribosylnicotinamide | cytosol | - | CAC1963 or CAC0353 | - Closed in the default model.
h2o + cmp --> pi + h + Cytidine | H2O + CMP -> H+ + Phosphate + Cytidine | cytosol | - | CAC1963 or CAC0353 | - Closed in the default model.
gtp + Cytidine <==> gdp + cmp | GTP + Cytidine -> GDP + CMP | cytosol | - | CAC0672 | -
atp + Cytidine <==> adp + cmp | ATP + Cytidine -> ADP + CMP | cytosol | - | CAC0672 | - Closed in the default model.
h2o + h + Cytidine --> nh4 + uri | H+ + H2O + Cytidine -> NH3 + Uridine | cytosol | - | CAC1544 or CAC2609 | - Closed in the default model.
pi + h + Cytidine <==> csn + r1p | H+ + Phosphate + Cytidine -> Cytosine + Ribose 1-phosphate | cytosol | - | CAC1546 | - Closed in the default model.
h2o + (1) h + csn --> nh4 + ura | H+ + H2O + Cytosine -> NH3 + Uracil | cytosol | - | - | -
3hhcoa <==> h2o + hx2coa | (S)-Hydroxyhexanoyl-CoA <-> H2O + (2E)-Hexenoyl-CoA | cytosol | - | CAC2012 or CAC2016 | -
fad + hxcoa  <==> fadh2 + hx2coa | FAD + Hexanoyl-CoA <-> FADH2 + (2E)-Hexenoyl-CoA | cytosol | - | - | -
3hdccoa <==> h2o + dc2coa | (S)-Hydroxydecanoyl-CoA <-> H2O + (2E)-Decenoyl-CoA | cytosol | - | CAC2012 or CAC2016 | -
dccoa + fad  <==> dc2coa + fadh2 | FAD + Decanoyl-CoA <-> FADH2 + (2E)-Decenoyl-CoA | cytosol | - | - | -
3hmbcoa <==> h2o + 2mb2coa | 2-methyl-3-hydroxy-butyryl-CoA <-> H2O + Tiglyl-CoA | cytosol | - | CAC2012 or CAC2016 | -
3hddcoa <==> h2o + trans-dd2coa | (S)-3-Hydroxydodecanoyl-CoA <-> H2O + (2E)-Dodecenoyl-CoA | cytosol | - | CAC2012 or CAC2016 | -
ddcoa + fad  <==> trans-dd2coa + fadh2 | FAD + Lauroyl-CoA <-> FADH2 + (2E)-Dodecenoyl-CoA | cytosol | - | - | -
3hocoa <==> h2o + oc2coa | (S)-Hydroxyoctanoyl-CoA <-> H2O + (2E)-Octenoyl-CoA | cytosol | - | CAC2012 or CAC2016 | -
fad + occoa  <==> fadh2 + oc2coa | FAD + Octanoyl-CoA <-> FADH2 + (2E)-Octenoyl-CoA | cytosol | - | - | -
atp + nad <==> nadp + adp | NAD + ATP -> NADP + ADP | cytosol | - | CAC2075 | -
h2o + gly-pro-L --> gly + h + pro-L | H2O + gly-pro-L -> Glycine + H+ + L-Proline | cytosol | - | CAC2095 or CAC3111 | -
nadp + pro-L <==> nadph + h + 1pyr5c | NADP + L-Proline -> H+ + NADPH + 1-Pyrroline-5-carboxylate | cytosol | - | CAC3252 | - Closed in the default model.
h2o + ppi --> (2) pi + (2) h | H2O + PPi -> 2 H+ + 2 Phosphate | cytosol | - | CAC2138 | - Closed in the default model.
h2o + pser-L --> pi + ser-L + h | H2O + phosphoserine -> L-Serine + H+ + Phosphate | cytosol | - | CAC2227 or CAC0263 | -
h2o + 3-Lysolecithin <==> g3pc + cpde0001 | H2O + 3-Lysolecithin -> Glycerophosphocholine + cpde0001 | cytosol | - | CAC2246 | - Closed in the default model.
atp + gtp <==> amp + gdptp | ATP + GTP <-> AMP + Guanosine 5'-triphosphate,3'-diphosphate | cytosol | - | CAC2274 | -
h2o + gdptp --> pi + (1) h + gdpdp | H2O + Guanosine 5'-triphosphate,3'-diphosphate -> H+ + Phosphate + Guanosine 3',5'-bis(diphosphate) | cytosol | - | - | -
atp + (1) h + val-L + trnaval <==> ppi + amp + valtrna | H+ + ATP + L-Valine + tRNA(Val) <-> PPi + AMP + L-Valyl-tRNA(Val) | cytosol | - | CAC2399 | -
(2) o2s --> o2 + h2o2 | 2 O2- -> O2 + H2O2 | cytosol | - | CAC2567 | -
o2 + dhor-S --> h2o2 + orot | O2 + S-Dihydroorotate -> Orotate + H2O2 | cytosol | - | CAC2650 and CAC2651 | -
dhor-S + q8 --> orot + q8h2 | S-Dihydroorotate + Ubiquinone-8 -> Orotate + Ubiquinol-8 | cytosol | - | CAC2650 and CAC2651 | -
pi + h + malt <==> glc-D + g1p-B | H+ + Phosphate + Maltose -> D-Glucose + beta-D-Glucose 1-phosphate | cytosol | - | CAC2685 | -
nadp + 3hbycoa <==> nadph + h + aacoa | NADP + (S)-3-Hydroxybutyryl-CoA -> H+ + NADPH + Acetoacetyl-CoA | cytosol | - | CAC2708 | - Closed in the default model.
nad + 3hmp <==> nadh + h + 2mop | NAD + 3-Hydroxyisobutyrate <-> NADH + H+ + 3-Oxo-2-methylpropanoate | cytosol | - | CAC2708 | -
nad + 3hadpcoa <==> nadh + h + oxadpcoa | NAD + (3S)-3-Hydroxyadipyl-CoA <-> NADH + H+ + 3-Oxoadipyl-CoA | cytosol | - | CAC2708 | -
o2 + (2) ibcoa --> (2) h2o + (2) 2mp2coa | O2 + 2 Isobutyryl-CoA -> 2 H2O + 2 Methacrylyl-CoA | cytosol | - | CAC2711 | -
h2o + 2mp2coa <==> hibcoa | H2O + Methacrylyl-CoA <-> (S)-3-Hydroxyisobutyryl-CoA | cytosol | - | CAC2012 or CAC2016 | -
o2 + (2) 2mbcoa --> (2) h2o + (2) 2mb2coa | O2 + 2 2-Methylbutyryl-CoA -> 2 H2O + 2 Tiglyl-CoA | cytosol | - | CAC2711 | -
h2o + hisp --> pi + h + histd | H2O + L-histidinol-phosphate -> H+ + Phosphate + L-Histidinol | cytosol | - | CAC2727 | -
nad + histd <==> nadh + h + cbs_412 | NAD + L-Histidinol <-> NADH + H+ + L-Histidinal | cytosol | - | CAC0937 | -
h2o + (2) nad + cbs_412 <==> (2) nadh + (1) h + his-L | 2 NAD + H2O + L-Histidinal -> 2 NADH + H+ + L-Histidine | cytosol | - | CAC0937 | - Closed in the default model.
h2o + (1) h + dcmp --> nh4 + dump | H+ + H2O + dCMP -> NH3 + dUMP | cytosol | - | CAC2876 | -
atp + trnamet + selmeth + (2) h <==> ppi + amp + Selenomethionyl-tRNA(Met) | 2 H+ + ATP + tRNA(Met) + Selenomethionine <-> PPi + AMP + Selenomethionyl-tRNA(Met) | cytosol | - | CAC2991 | -
atp + (1) h + ile-L + trnaile <==> ppi + amp + iletrna | H+ + ATP + L-Isoleucine + tRNA(Ile) <-> PPi + AMP + L-Isoleucyl-tRNA(Ile) | cytosol | - | CAC3038 | -
h2o + gmhep17bp <==> pi + gmhep1p + h | H2O + D-Glycero-D-manno-heptose1-7-bisphosphate <-> H+ + Phosphate + D-Glycero-D-manno-heptose1-phosphate | cytosol | - | CAC3053 | -
tartr-L --> h2o + oaa | Tartrate -> H2O + Oxaloacetate | cytosol | - | CAC3090 and CAC3091 | -
atp + 4ahmmp <==> adp + 4ampm | ATP + Toxopyrimidine <-> ADP + 4-Amino-5-phosphomethyl-2-methylpyrimidine | cytosol | - | CAC3095 | -
atp + 4ampm <==> adp + 2mahmp | ATP + 4-Amino-5-phosphomethyl-2-methylpyrimidine <-> ADP + 4-Amino-2-methyl-5-diphosphomethylpyrimidine | cytosol | - | CAC3095 | -
atp + amp <==> (2) adp | ATP + AMP <-> 2 ADP | cytosol | - | CAC3112 | -
23dhmp --> h2o + 3mop | 2,3-Dihydroxy-3-methylvalerate -> H2O + 3MOP | cytosol | - | CAC3170 and CAC3604 | -
nad + 3c2hmp <==> nadh + h + 3c4mop | NAD + 3-Isopropylmalate <-> NADH + H+ + 2-isopropyl-3-oxosuccinate | cytosol | - | CAC3171 | -
h + 3c4mop --> co2 + 4mop | H+ + 2-isopropyl-3-oxosuccinate -> CO2 + 4MOP | cytosol | - | - | -
--> proteinsynth | -> Protein biosynthesis | cytosol | - | CAC3197 and CAC3139 and CAC3140 and CAC2356 and CAC2357 and CAC2359 and CAC2360 and CAC3260 and CAC2888 and CAC2362 and CAC0626 and CAC1787 and CAC0646 and CAC1288 and CAC3564 and CAC0637 and CAC3204 and CAC1723 and N/A and CAC1733 and CAC1745 and CAC0017 and CAC3722 and CAC3724 and CAC3038 and CAC2991 and CAC3177 and CAC3178 and CAC1478 and CAC3145 and CAC3146 and CAC3147 and CAC2740 and CAC1678 and CAC0990 and CAC2399 and CAC3097 and CAC3098 and CAC1807 and CAC1274 and CAC3717 and CAC1759 and CAC1041 and CAC3151 and CAC1755 and CAC3114 and CAC3115 and CAC3116 and CAC3117 and CAC3118 and CAC3119 and CAC3120 and CAC3121 and CAC3122 and CAC3123 and CAC3124 and CAC3125 and CAC3126 and CAC3127 and CAC3128 and CAC3129 and CAC3130 and CAC3131 and CAC3132 and CAC3133 and CAC3134 and CAC1257 and CAC1259 or CAC3197 and CAC3139 and CAC3140 and CAC2356 and CAC2357 and CAC2359 and CAC2360 and CAC3260 and CAC2888 and CAC2362 and CAC0626 and CAC1787 and CAC0646 and CAC1288 and CAC3564 and CAC0780 and CAC3204 and CAC1723 and N/A and CAC1733 and CAC1745 and CAC0017 and CAC3722 and CAC3724 and CAC3038 and CAC2991 and CAC3177 and CAC3178 and CAC1478 and CAC3145 and CAC3146 and CAC3147 and CAC2740 and CAC1678 and CAC0990 and CAC2399 and CAC3097 and CAC3098 and CAC1807 and CAC1274 and CAC3717 and CAC1759 and CAC1041 and CAC3151 and CAC1755 and CAC3114 and CAC3115 and CAC3116 and CAC3117 and CAC3118 and CAC3119 and CAC3120 and CAC3121 and CAC3122 and CAC3123 and CAC3124 and CAC3125 and CAC3126 and CAC3127 and CAC3128 and CAC3129 and CAC3130 and CAC3131 and CAC3132 and CAC3133 and CAC3134 and CAC1257 and CAC1259 or CAC3197 and CAC3139 and CAC3140 and CAC2356 and CAC2357 and CAC2359 and CAC2360 and CAC3260 and CAC2888 and CAC2362 and CAC0626 and CAC1787 and CAC0646 and CAC1288 and CAC3564 and CAC0637 and CAC3204 and CAC1723 and N/A and CAC1733 and CAC1745 and CAC0021 and CAC3722 and CAC3724 and CAC3038 and CAC2991 and CAC3177 and CAC3178 and CAC1478 and CAC3145 and CAC3146 and CAC3147 and CAC2740 and CAC1678 and CAC0990 and CAC2399 and CAC3097 and CAC3098 and CAC1807 and CAC1274 and CAC3717 and CAC1759 and CAC1041 and CAC3151 and CAC1755 and CAC3114 and CAC3115 and CAC3116 and CAC3117 and CAC3118 and CAC3119 and CAC3120 and CAC3121 and CAC3122 and CAC3123 and CAC3124 and CAC3125 and CAC3126 and CAC3127 and CAC3128 and CAC3129 and CAC3130 and CAC3131 and CAC3132 and CAC3133 and CAC3134 and CAC1257 and CAC1259 or CAC3197 and CAC3139 and CAC3140 and CAC2356 and CAC2357 and CAC2359 and CAC2360 and CAC3260 and CAC2888 and CAC2362 and CAC0626 and CAC1787 and CAC0646 and CAC1288 and CAC3564 and CAC0780 and CAC3204 and CAC1723 and N/A and CAC1733 and CAC1745 and CAC0021 and CAC3722 and CAC3724 and CAC3038 and CAC2991 and CAC3177 and CAC3178 and CAC1478 and CAC3145 and CAC3146 and CAC3147 and CAC2740 and CAC1678 and CAC0990 and CAC2399 and CAC3097 and CAC3098 and CAC1807 and CAC1274 and CAC3717 and CAC1759 and CAC1041 and CAC3151 and CAC1755 and CAC3114 and CAC3115 and CAC3116 and CAC3117 and CAC3118 and CAC3119 and CAC3120 and CAC3121 and CAC3122 and CAC3123 and CAC3124 and CAC3125 and CAC3126 and CAC3127 and CAC3128 and CAC3129 and CAC3130 and CAC3131 and CAC3132 and CAC3133 and CAC3134 and CAC1257 and CAC1259 or CAC3197 and CAC3139 and CAC3140 and CAC2356 and CAC2357 and CAC2359 and CAC2360 and CAC3260 and CAC2888 and CAC2362 and CAC0626 and CAC1787 and CAC0646 and CAC1288 and CAC3564 and CAC0637 and CAC3204 and CAC1723 and N/A and CAC1733 and CAC1745 and CAC0017 and CAC3722 and CAC3724 and CAC3038 and CAC2991 and CAC3177 and CAC3178 and CAC1594 and CAC3145 and CAC3146 and CAC3147 and CAC2740 and CAC1678 and CAC0990 and CAC2399 and CAC3097 and CAC3098 and CAC1807 and CAC1274 and CAC3717 and CAC1759 and CAC1041 and CAC3151 and CAC1755 and CAC3114 and CAC3115 and CAC3116 and CAC3117 and CAC3118 and CAC3119 and CAC3120 and CAC3121 and CAC3122 and CAC3123 and CAC3124 and CAC3125 and CAC3126 and CAC3127 and CAC3128 and CAC3129 and CAC3130 and CAC3131 and CAC3132 and CAC3133 and CAC3134 and CAC1257 and CAC1259 or CAC3197 and CAC3139 and CAC3140 and CAC2356 and CAC2357 and CAC2359 and CAC2360 and CAC3260 and CAC2888 and CAC2362 and CAC0626 and CAC1787 and CAC0646 and CAC1288 and CAC3564 and CAC0780 and CAC3204 and CAC1723 and N/A and CAC1733 and CAC1745 and CAC0017 and CAC3722 and CAC3724 and CAC3038 and CAC2991 and CAC3177 and CAC3178 and CAC1594 and CAC3145 and CAC3146 and CAC3147 and CAC2740 and CAC1678 and CAC0990 and CAC2399 and CAC3097 and CAC3098 and CAC1807 and CAC1274 and CAC3717 and CAC1759 and CAC1041 and CAC3151 and CAC1755 and CAC3114 and CAC3115 and CAC3116 and CAC3117 and CAC3118 and CAC3119 and CAC3120 and CAC3121 and CAC3122 and CAC3123 and CAC3124 and CAC3125 and CAC3126 and CAC3127 and CAC3128 and CAC3129 and CAC3130 and CAC3131 and CAC3132 and CAC3133 and CAC3134 and CAC1257 and CAC1259 or CAC3197 and CAC3139 and CAC3140 and CAC2356 and CAC2357 and CAC2359 and CAC2360 and CAC3260 and CAC2888 and CAC2362 and CAC0626 and CAC1787 and CAC0646 and CAC1288 and CAC3564 and CAC0637 and CAC3204 and CAC1723 and N/A and CAC1733 and CAC1745 and CAC0021 and CAC3722 and CAC3724 and CAC3038 and CAC2991 and CAC3177 and CAC3178 and CAC1594 and CAC3145 and CAC3146 and CAC3147 and CAC2740 and CAC1678 and CAC0990 and CAC2399 and CAC3097 and CAC3098 and CAC1807 and CAC1274 and CAC3717 and CAC1759 and CAC1041 and CAC3151 and CAC1755 and CAC3114 and CAC3115 and CAC3116 and CAC3117 and CAC3118 and CAC3119 and CAC3120 and CAC3121 and CAC3122 and CAC3123 and CAC3124 and CAC3125 and CAC3126 and CAC3127 and CAC3128 and CAC3129 and CAC3130 and CAC3131 and CAC3132 and CAC3133 and CAC3134 and CAC1257 and CAC1259 or CAC3197 and CAC3139 and CAC3140 and CAC2356 and CAC2357 and CAC2359 and CAC2360 and CAC3260 and CAC2888 and CAC2362 and CAC0626 and CAC1787 and CAC0646 and CAC1288 and CAC3564 and CAC0780 and CAC3204 and CAC1723 and N/A and CAC1733 and CAC1745 and CAC0021 and CAC3722 and CAC3724 and CAC3038 and CAC2991 and CAC3177 and CAC3178 and CAC1594 and CAC3145 and CAC3146 and CAC3147 and CAC2740 and CAC1678 and CAC0990 and CAC2399 and CAC3097 and CAC3098 and CAC1807 and CAC1274 and CAC3717 and CAC1759 and CAC1041 and CAC3151 and CAC1755 and CAC3114 and CAC3115 and CAC3116 and CAC3117 and CAC3118 and CAC3119 and CAC3120 and CAC3121 and CAC3122 and CAC3123 and CAC3124 and CAC3125 and CAC3126 and CAC3127 and CAC3128 and CAC3129 and CAC3130 and CAC3131 and CAC3132 and CAC3133 and CAC3134 and CAC1257 and CAC1259 or CAC3197 and CAC3139 and CAC3140 and CAC2356 and CAC2357 and CAC2359 and CAC2360 and CAC3260 and CAC2888 and CAC2362 and CAC0626 and CAC1787 and CAC0646 and CAC1288 and CAC3564 and CAC0637 and CAC3204 and CAC1723 and N/A and CAC1733 and CAC1745 and CAC0017 and CAC3722 and CAC3724 and CAC3038 and CAC2991 and CAC3177 and CAC3178 and CAC3103 and CAC3105 and CAC3106 and CAC3107 and CAC3108 and CAC3145 and CAC3146 and CAC3147 and CAC2740 and CAC1678 and CAC0990 and CAC2399 and CAC3097 and CAC3098 and CAC1807 and CAC1274 and CAC3717 and CAC1759 and CAC1041 and CAC3151 and CAC1755 and CAC3114 and CAC3115 and CAC3116 and CAC3117 and CAC3118 and CAC3119 and CAC3120 and CAC3121 and CAC3122 and CAC3123 and CAC3124 and CAC3125 and CAC3126 and CAC3127 and CAC3128 and CAC3129 and CAC3130 and CAC3131 and CAC3132 and CAC3133 and CAC3134 and CAC1257 and CAC1259 or CAC3197 and CAC3139 and CAC3140 and CAC2356 and CAC2357 and CAC2359 and CAC2360 and CAC3260 and CAC2888 and CAC2362 and CAC0626 and CAC1787 and CAC0646 and CAC1288 and CAC3564 and CAC0780 and CAC3204 and CAC1723 and N/A and CAC1733 and CAC1745 and CAC0017 and CAC3722 and CAC3724 and CAC3038 and CAC2991 and CAC3177 and CAC3178 and CAC3103 and CAC3105 and CAC3106 and CAC3107 and CAC3108 and CAC3145 and CAC3146 and CAC3147 and CAC2740 and CAC1678 and CAC0990 and CAC2399 and CAC3097 and CAC3098 and CAC1807 and CAC1274 and CAC3717 and CAC1759 and CAC1041 and CAC3151 and CAC1755 and CAC3114 and CAC3115 and CAC3116 and CAC3117 and CAC3118 and CAC3119 and CAC3120 and CAC3121 and CAC3122 and CAC3123 and CAC3124 and CAC3125 and CAC3126 and CAC3127 and CAC3128 and CAC3129 and CAC3130 and CAC3131 and CAC3132 and CAC3133 and CAC3134 and CAC1257 and CAC1259 or CAC3197 and CAC3139 and CAC3140 and CAC2356 and CAC2357 and CAC2359 and CAC2360 and CAC3260 and CAC2888 and CAC2362 and CAC0626 and CAC1787 and CAC0646 and CAC1288 and CAC3564 and CAC0637 and CAC3204 and CAC1723 and N/A and CAC1733 and CAC1745 and CAC0021 and CAC3722 and CAC3724 and CAC3038 and CAC2991 and CAC3177 and CAC3178 and CAC3103 and CAC3105 and CAC3106 and CAC3107 and CAC3108 and CAC3145 and CAC3146 and CAC3147 and CAC2740 and CAC1678 and CAC0990 and CAC2399 and CAC3097 and CAC3098 and CAC1807 and CAC1274 and CAC3717 and CAC1759 and CAC1041 and CAC3151 and CAC1755 and CAC3114 and CAC3115 and CAC3116 and CAC3117 and CAC3118 and CAC3119 and CAC3120 and CAC3121 and CAC3122 and CAC3123 and CAC3124 and CAC3125 and CAC3126 and CAC3127 and CAC3128 and CAC3129 and CAC3130 and CAC3131 and CAC3132 and CAC3133 and CAC3134 and CAC1257 and CAC1259 or CAC3197 and CAC3139 and CAC3140 and CAC2356 and CAC2357 and CAC2359 and CAC2360 and CAC3260 and CAC2888 and CAC2362 and CAC0626 and CAC1787 and CAC0646 and CAC1288 and CAC3564 and CAC0780 and CAC3204 and CAC1723 and N/A and CAC1733 and CAC1745 and CAC0021 and CAC3722 and CAC3724 and CAC3038 and CAC2991 and CAC3177 and CAC3178 and CAC3103 and CAC3105 and CAC3106 and CAC3107 and CAC3108 and CAC3145 and CAC3146 and CAC3147 and CAC2740 and CAC1678 and CAC0990 and CAC2399 and CAC3097 and CAC3098 and CAC1807 and CAC1274 and CAC3717 and CAC1759 and CAC1041 and CAC3151 and CAC1755 and CAC3114 and CAC3115 and CAC3116 and CAC3117 and CAC3118 and CAC3119 and CAC3120 and CAC3121 and CAC3122 and CAC3123 and CAC3124 and CAC3125 and CAC3126 and CAC3127 and CAC3128 and CAC3129 and CAC3130 and CAC3131 and CAC3132 and CAC3133 and CAC3134 and CAC1257 and CAC1259 | - Closed in the default model.
h2o + ditp --> ppi + dimp | H2O + dITP -> PPi + dIMP | cytosol | - | CAC3212 | -
h2o + xtp --> ppi + xmp | H2O + XTP -> PPi + XMP | cytosol | - | CAC3212 | -
h2o + gtp --> ppi + gmp | H2O + GTP -> PPi + GMP | cytosol | - | CAC3212 | -
h2o + itp --> ppi + imp | H2O + ITP -> PPi + IMP | cytosol | - | CAC3212 | -
nadh + (1) h + 1p3h5c --> nad + 4hpro-LT | NADH + H+ + 3-Hydroxy-L-1-pyrroline-5-carboxylate -> NAD + trans-4-Hydroxy-L-proline | cytosol | - | CAC3252 | -
nadph + (1) h + 1p3h5c --> nadp + 4hpro-LT | H+ + NADPH + 3-Hydroxy-L-1-pyrroline-5-carboxylate -> NADP + trans-4-Hydroxy-L-proline | cytosol | - | CAC3252 | -
nadp + sbt6p <==> nadph + (1) h + L-Sorbose 1P | NADP + Sorbitol 6-phosphate <-> H+ + NADPH + L-Sorbose 1P | cytosol | - | CAC3298 and CAC3299 | -
nad + Melilotate <==> nadh + trans-2-Hydroxycinnamate + h | NAD + Melilotate <-> NADH + H+ + trans-2-Hydroxycinnamate | cytosol | - | CAC3371 | -
nad + hmglut-S <==> nadh + h + fglut-S | NAD + S-(Hydroxymethyl)glutathione <-> NADH + H+ + S-Formylglutathione | cytosol | - | CAC3375 | -
2-Hydroxy-4-isopropenylcyclohexane-1-carboxyl-CoA --> Perillyl-CoA + h2o | 2-Hydroxy-4-isopropenylcyclohexane-1-carboxyl-CoA -> H2O + Perillyl-CoA | cytosol | - | CAC3392 | -
Pinocarveol <==> Pinocarvone + (2) h | Pinocarveol <-> 2 H+ + Pinocarvone | cytosol | - | CAC3392 | -
nad + 3-Hydroxy-2,6-dimethyl-5-methylene-heptanoyl-CoA <==> nadh + h + 2,6-Dimethyl-5-methylene-3-oxo-heptanoyl-CoA | NAD + 3-Hydroxy-2,6-dimethyl-5-methylene-heptanoyl-CoA <-> NADH + H+ + 2,6-Dimethyl-5-methylene-3-oxo-heptanoyl-CoA | cytosol | - | CAC3392 | -
thr-LA --> gly + acald | L-Allothreonine -> Glycine + Acetaldehyde | cytosol | - | CAC3420 | -
(2) xyl-D <==>  (2) h2o + 14bxyl | 2 Xylose <-> 2 H2O + 1,4-beta-D-Xylan | cytosol | - | CAC3452 | -
3hdeACP <==> h2o + 2tdeACP | (R)-3-Hydroxydecanoyl-[acyl-carrier protein] <-> H2O + (2E)-Decenoyl-[acp] | cytosol | - | CAC3571 | -
nadh + h + 2tdeACP  --> nad + decACP | NADH + H+ + (2E)-Decenoyl-[acp] -> NAD + Decanoyl-ACP | cytosol | - | - | -
3hhACP <==> h2o + 2theACP | D-3-Hydroxyhexanoyl-[acp] <-> H2O + (2E)-Hexenoyl-[acp] | cytosol | - | CAC3571 | -
nadh + h + 2theACP  --> nad + hexACP | NADH + H+ + (2E)-Hexenoyl-[acp] -> NAD + Hexanoyl-ACP | cytosol | - | - | -
3hpaACP <==> h2o + tpalm2eACP | R-3-hydroxypalmitoyl-acyl-carrierprotein- <-> H2O + (2E)-Hexadecenoyl-[acp] | cytosol | - | CAC3571 | -
nadh + h + tpalm2eACP  --> nad + hedacp | NADH + H+ + (2E)-Hexadecenoyl-[acp] -> NAD + hexadecanoyl-acp | cytosol | - | - | -
h2o + hedacp <==> (1) h + ACP + hdca | H2O + hexadecanoyl-acp -> H+ + ACP + Palmitate | cytosol | - | - | -
3hbACP <==> h2o + 2beACP | (R)-3-Hydroxybutanoyl-[acyl-carrier protein] <-> H2O + But-2-enoyl-[acyl-carrier protein] | cytosol | - | CAC3571 | -
h + nadph + 2beACP  --> nadp + butACP | H+ + NADPH + But-2-enoyl-[acyl-carrier protein] -> NADP + Butyryl-ACP | cytosol | - | - | -
3htdACP <==> h2o + tmrs2eACP | HMA <-> H2O + (2E)-Tetradecenoyl-[acp] | cytosol | - | CAC3571 | -
nadh + h + tmrs2eACP  --> nad + myrsACP | NADH + H+ + (2E)-Tetradecenoyl-[acp] -> NAD + Myristoyl-ACP | cytosol | - | - | -
h + nadph + tmrs2eACP  --> nadp + myrsACP | H+ + NADPH + (2E)-Tetradecenoyl-[acp] -> NADP + Myristoyl-ACP | cytosol | - | - | -
3hocACP <==> h2o + 2toceACP | (R)-3-Hydroxyoctanoyl-[acyl-carrier protein] <-> H2O + (2E)-Octenoyl-[acp] | cytosol | - | CAC3571 | -
nadh + h + 2toceACP  --> nad + octACP | NADH + H+ + (2E)-Octenoyl-[acp] -> NAD + Octanoyl-ACP | cytosol | - | - | -
3hddACP <==> h2o + 2tddACP | D-3-Hydroxydodecanoyl-[acp] <-> H2O + (2E)-Dodecenoyl-[acp] | cytosol | - | CAC3571 | -
nadh + h + 2tddACP  --> nad + ddcaACP | NADH + H+ + (2E)-Dodecenoyl-[acp] -> NAD + Dodecanoyl-ACP | cytosol | - | - | -
h2o + gtp --> Formamidopyrimidine nucleoside triphosphate | H2O + GTP -> Formamidopyrimidine nucleoside triphosphate | cytosol | - | CAC3626 | -
h2o + gtp --> for + h + ahdt | H2O + GTP -> H+ + Formate + 7,8-Dihydroneopterin 3'-triphosphate | cytosol | - | CAC3626 | -
h2o + 6pgg <==> glc-D + g6p | H2O + cellobiose 6-phoshate -> D-Glucose + D-glucose-6-phosphate | cytosol | - | CAP0010 or CAC1084 or CAC1405 or CAC1408 or CAC0743 | -
h2o + h + 1agpe180 --> g3pe + ocdca | H+ + H2O + L-2-Lysophosphatidylethanolamine -> Glycerophosphoethanolamine + ocdca | cytosol | - | CAP0133 or CAC2246 | -
(1) h + hco3 <==> h2o + co2 | H+ + H2CO3 <-> H2O + CO2 | cytosol | - | - | -
(1) h + CPD-659 --> h2o + co2 + phe-L | H+ + Pretyrosine -> H2O + CO2 + L-Phenylalanine | cytosol | - | - | -
(2) h + Carbamate <==> co2 + nh4 | 2 H+ + Carbamate <-> NH3 + CO2 | cytosol | - | - | -
(2) h2o + Cellulose <==> cellb | 2 H2O + Cellulose <-> CELB | cytosol | - | - | -
h2o + cellb <==> (2) glc-D | H2O + CELB -> 2 D-Glucose | cytosol | - | CAP0010 or CAC1084 or CAC0385 | -
h2o + cellb <==> (2) glc-D-B | H2O + CELB -> 2 beta-D-Glucose | cytosol | - | CAP0010 or CAC1084 or CAC0385 | - Closed in the default model.
h2o + atp + selmeth <==> pi + ppi + seasmet | H2O + ATP + Selenomethionine <-> Phosphate + PPi + Se-Adenosylselenomethionine | cytosol | - | - | -
seasmet + R <==> Se-Adenosylselenohomocysteine + CH3-R | Se-Adenosylselenomethionine + R <-> Se-Adenosylselenohomocysteine + CH3-R | cytosol | - | - | -
h2o + atp --> adp + pi + h | H2O + ATP -> H+ + Phosphate + ADP | cytosol | - | - | -
h2o + malt <==> (2) glc-D | H2O + Maltose -> 2 D-Glucose | cytosol | - | - | -
h2o + 4izp -->  forglu | H2O + 4-Imidazolone-5-propanoate -> N-Formimino-L-glutamate | cytosol | - | - | -
h2o + 26dapime <==> ac + 26dap-LL | H2O + N-acetyl-LL-2,6-diaminopimelate -> Acetate + LL-2,6-Diaminopimelate | cytosol | - | - | - Closed in the default model.
h2o + 5-Hydroxyisourate --> co2 + alltn | H2O + 5-Hydroxyisourate -> CO2 + Allantoin | cytosol | - | - | -
h2o + 5-Hydroxyisourate --> co2 + (R)-Allantoin | H2O + 5-Hydroxyisourate -> CO2 + (R)-Allantoin | cytosol | - | - | -
h2o + pc_SC <==> cholp + 12dgr | H2O + Lecithin -> 1,2-Diacyl-sn-glycerol + Phosphocholine | cytosol | - | - | - Closed in the default model.
starch <==> dextrin | Starch <-> Dextrin | cytosol | - | - | -
atp + glcn --> adp  + 6pgc | ATP + GLCN -> ADP + 6-Phospho-D-gluconate | cytosol | - | - | -
atp + C15810 <==> ppi + C15813 | ATP + C15810 <-> PPi + C15813 | cytosol | - | - | -
nad + 3,4-Dihydroxyphenylethyleneglycol <==> nadh + h + 3,4-Dihydroxymandelaldehyde | NAD + 3,4-Dihydroxyphenylethyleneglycol <-> NADH + H+ + 3,4-Dihydroxymandelaldehyde | cytosol | - | CAC3375 or CAP0035 or CAP0162 | -
h2o + 5aprbu --> pi + h + 4r5au | H2O + 5-Amino-6--5-phosphoribitylaminouracil -> H+ + Phosphate + 4--1-D-Ribitylamino-5-aminouracil | cytosol | - | - | -
ppi + 35cgmp --> gtp | PPi + cGMP -> GTP | cytosol | - | - | -
fad + 2mbcoa <==> fadh2 + 2mb2coa | FAD + 2-Methylbutyryl-CoA -> FADH2 + Tiglyl-CoA | cytosol | - | - | -
h + 2aobut --> co2 + aact | H+ + L-2-Amino-acetoacetate -> CO2 + Aminoacetone | cytosol | - | - | -
h + amopbut-L --> co2 + 1-AMINO-PROPAN-2-ONE-3-PHOSPHATE | H+ + 2-Amino-3-oxo-4-phosphonooxybutyrate -> CO2 + 3-Amino-2-oxopropyl phosphate | cytosol | - | - | -
h + 5-Hydroxy-2-oxo-4-ureido-2,5-dihydro-1H-imidazole-5-carboxylate --> co2 + alltn | H+ + 5-Hydroxy-2-oxo-4-ureido-2,5-dihydro-1H-imidazole-5-carboxylate -> CO2 + Allantoin | cytosol | - | - | -
h + 5-Hydroxy-2-oxo-4-ureido-2,5-dihydro-1H-imidazole-5-carboxylate --> co2 + (R)-Allantoin | H+ + 5-Hydroxy-2-oxo-4-ureido-2,5-dihydro-1H-imidazole-5-carboxylate -> CO2 + (R)-Allantoin | cytosol | - | - | -
4hbz + Polyprenyl diphosphate <==> ppi + 4-Hydroxy-3-polyprenylbenzoate | 4-Hydroxybenzoate + Polyprenyl diphosphate <-> PPi + 4-Hydroxy-3-polyprenylbenzoate | cytosol | - | - | -
xyl-D <==> xylu-D | Xylose <-> D-Lyxulose | cytosol | - | - | -
s7p <==> gmhep7p | Sedoheptulose7-phosphate <-> D-Glycero-D-manno-heptose7-phosphate | cytosol | - | - | -
glcr --> h2o + 5d4dglcr | D-Glucarate -> H2O + 5-Dehydro-4-deoxy-D-glucarate | cytosol | - | - | -
glcr --> h2o + 2-Dehydro-3-deoxy-D-glucarate | D-Glucarate -> H2O + 2-Dehydro-3-deoxy-D-glucarate | cytosol | - | - | -
2-Dehydro-3-deoxy-D-glucarate --> pyr + 2h3opp | 2-Dehydro-3-deoxy-D-glucarate -> Pyruvate + Tartronate semialdehyde | cytosol | - | - | -
3hbycoa <==> h2o + butd2coa | (S)-3-Hydroxybutyryl-CoA -> H2O + Crotonyl-CoA | cytosol | - | - | - Closed in the default model.
nadh + h + butd2coa --> nad + btcoa | NADH + H+ + Crotonyl-CoA -> NAD + Butyryl-CoA | cytosol | - | CAC2711 | -
pi + h + btcoa <==> coa + butpi | H+ + Phosphate + Butyryl-CoA <-> CoA + Butanoylphosphate | cytosol | - | CAC3076 | -
atp + h + but <==> adp + butpi | ADP + Butanoylphosphate -> H+ + ATP + Butyrate | cytosol | - | CAC3075 | -
nadh + h + btcoa --> nad + coa + btal | NADH + H+ + Butyryl-CoA -> NAD + CoA + Butanal | cytosol | - | CAP0035 and CAP0162 | -
nadh + h + btal <==> nad + n-Butanol | NADH + H+ + Butanal <-> NAD + n-Butanol | cytosol | - | CAC3298 and CAC3299 | -
btcoa + fad  <==> butd2coa + fadh2 | FAD + Butyryl-CoA -> FADH2 + Crotonyl-CoA | cytosol | - | - | - Closed in the default model.
(R)-3-Hydroxybutanoyl-CoA <==> h2o + butd2coa | (R)-3-Hydroxybutanoyl-CoA <-> H2O + Crotonyl-CoA | cytosol | - | CAC2712 | -
3hbycoa <==> (R)-3-Hydroxybutanoyl-CoA | (S)-3-Hydroxybutyryl-CoA <-> (R)-3-Hydroxybutanoyl-CoA | cytosol | - | - | -
4ahmmp --> air | Toxopyrimidine -> AIR | cytosol | - | - | -
6a2ohxnt --> h2o + h + 1pipdn2c | 2-Oxo-6-aminocaproate -> H+ + H2O + delta1-Piperideine-2-carboxylate | cytosol | - | - | -
5fthf <==> 10fthf | 5-Formyltetrahydrofolate -> 10-Formyltetrahydrofolate | cytosol | - | - | - Closed in the default model.
L-2-Amino-6-oxopimelate --> h2o + h + thdp | L-2-Amino-6-oxopimelate -> H+ + H2O + tetrahydrodipicolinate | cytosol | - | - | -
L2aadp6sa --> h2o + h + thp2c | 2-Aminoadipate 6-semialdehyde -> H+ + H2O + delta1-Piperideine-6-L-carboxylate | cytosol | - | - | -
h + nadph + 3oxocdacp  -> nadp + 3hc18acp | H+ + NADPH + 3-Oxostearoyl-[acp] -> NADP + 3-Hydroxystearoyl-[acp] | cytosol | - | - | -
nad + nadph <==> nadh + nadp | NAD + NADPH <-> NADH + NADP | cytosol | - | - | -
ppi + h2o --> (2) pi + (2) h | H2O + PPi -> 2 H+ + 2 Phosphate | cytosol | - | - | -
h2o + damp --> pi + h + dad-2 | H2O + dAMP -> H+ + Phosphate + Deoxyadenosine | cytosol | - | CAC1963 or CAC0353 | - Closed in the default model.
h2o + h + dad-2 --> nh4 + din | H+ + H2O + Deoxyadenosine -> NH3 + Deoxyinosine | cytosol | - | CAC3005 | -
atp + dad-2 --> adp  + damp | ATP + Deoxyadenosine -> ADP + dAMP | cytosol | - | - | -